Automatically generated model for Zebrafish-Liver-wt - Zebrafish-Liver-wt (SimonLammmm/ad-pd-retinoid): Valine, leucine and isoleucine degradation
Organism: an organism or community that the file does not name
13 reactions.
The model file names no subsystems; reactions are grouped by the subsystem or pathway that their identifiers have in BiGG, VMH, KEGG or MetaCyc, so a group may be only a fragment of its pathway.

- CoA + 2-Methyl-3-acetoacetyl-CoA ⇌ Acetyl-CoA + Propanoyl-CoA in the mitochondrial matrix. acetyl-CoA:propanoyl-CoA 2-C-acetyltransferase; [mitochondria] (EC 2.3.1.16), no gene assigned.
- CoA + 2-Methyl-3-acetoacetyl-CoA → Acetyl-CoA + Propanoyl-CoA in the mitochondrial matrix. acetyl-CoA:propanoyl-CoA 2-C-acetyltransferase; [mitochondrial inner membrane] (EC 2.3.1.16), no gene assigned.
- 2-Oxoglutarate + L-Valine ⇌ L-Glutamate + 3-Methyl-2-oxobutanoate in the mitochondrial matrix. L-Valine:2-oxoglutarate aminotransferase [mitochondria] (EC 2.6.1.42), no gene assigned.
- Thiamine diphosphate + 3-Methyl-2-oxobutanoate → CO2 + 2-Methyl-1-hydroxypropyl-ThPP in the mitochondrial matrix. 2-oxoisovalerate dehydrogenase, putative / 3-methyl-2-oxobutanoate dehydrogenase, putative / branched-chain alpha-keto acid dehydrogenase E1 alpha subunit, putative [mitochondria] (EC 1.2.4.4), no gene assigned.
- Lipoamide-E + 2-Methyl-1-hydroxypropyl-ThPP → Thiamine diphosphate + S-(2-Methylpropanoyl)-dihydrolipoamide-E in the mitochondrial matrix. 2-oxoisovalerate dehydrogenase, putative / 3-methyl-2-oxobutanoate dehydrogenase, putative / branched-chain alpha-keto acid dehydrogenase E1 alpha subunit, putative [mitochondria] (EC 1.2.4.4), no gene assigned.
- CoA + S-(2-Methylpropanoyl)-dihydrolipoamide-E → Isobutyryl-CoA + Dihydrolipoamide-E in the mitochondrial matrix. 2-methylpropanoyl-CoA:enzyme N6-(dihydrolipoyl)lysine S-(2-methylpropanoyl)transferase [mitochondria] (EC 2.3.1.168), no gene assigned.
- Thiamine diphosphate + 4-Methyl-2-oxopentanoate → CO2 + 3-Methyl-1-hydroxybutyl-ThPP in the mitochondrial matrix. 2-oxoisovalerate dehydrogenase, putative / 3-methyl-2-oxobutanoate dehydrogenase, putative / branched-chain alpha-keto acid dehydrogenase E1 alpha subunit, putative [mitochondria] (EC 1.2.4.4), no gene assigned.
- Lipoamide-E + 3-Methyl-1-hydroxybutyl-ThPP → Thiamine diphosphate + S-(3-Methylbutanoyl)-dihydrolipoamide in the mitochondrial matrix. 2-oxoisovalerate dehydrogenase, putative / 3-methyl-2-oxobutanoate dehydrogenase, putative / branched-chain alpha-keto acid dehydrogenase E1 alpha subunit, putative [mitochondria] (EC 1.2.4.4), no gene assigned.
- CoA + S-(3-Methylbutanoyl)-dihydrolipoamide → Isovaleryl-CoA + Dihydrolipoamide-E in the mitochondrial matrix. 3-methylbutanoyl-CoA:enzyme N6-(dihydrolipoyl)lysine S-(3-methylbutanoyl)transferase [mitochondria] (EC 2.3.1.168), no gene assigned.
- Hydroxymethylglutaryl CoA C27H39N7O20P3S ⇌ H2O + 3-Methylglutaconyl-CoA in the mitochondrial matrix. (S)-3-Hydroxy-3-methylglutaryl-CoA hydro-lyase (trans-3-methylglutaconyl-CoA-forming) [mitochondria] (EC 4.2.1.18), no gene assigned.
- H2O + O2 + L-Isoleucine → Ammonia + Hydrogen peroxide + (S)-3-Methyl-2-oxopentanoate in the mitochondrial matrix. L-Isoleucine:oxygen oxidoreductase (deaminating) [mitochondria] (EC 1.4.3.2), no gene assigned.
- NAD+ + (S)-3-Hydroxyisobutyrate ⇌ NADH + H+ + (S)-Methylmalonate semialdehyde in the mitochondrial matrix. 3-Hydroxy-2-methylpropanoate:NAD+ oxidoreductase [mitochondria] (EC 1.1.1.31, 1.1.1.35), no gene assigned.
- NAD+ + CoA + (S)-Methylmalonate semialdehyde → NADH + CO2 + H+ + Propanoyl-CoA in the mitochondrial matrix. (S)-Methylmalonate semialdehyde:NAD+ oxidoreductase (CoA-propanoylating) [mitochondria] (EC 1.2.1.27), no gene assigned.